A KEGG organism pathway
Organism: Flagellimonas sp. MMG031 (Prokaryotes > Bacteria > Bacteroidota > Flagellimonas)
Projected from a reference pathway through KEGG orthologs, so not all of it need apply to this organism.
Only part of this genome's gene assignments is listed here.

Reactions
  UDP-N-acetyl-alpha-D-glucosamine => UDP-3-O-(3-hydroxytetradecanoyl)-N-acetylglucosamine. (3R)-3-Hydroxytetradecanoyl-[acyl-carrier protein] + UDP-N-acetyl-alpha-D-glucosamine <=> Acyl-carrier protein + UDP-3-O-(3-hydroxytetradecanoyl)-N-acetylglucosamine (R04567, EC 2.3.1.129). Catalysed by UDP-N-acetylglucosamine acyltransferase: lpxA (ABNE31_11155).
  UDP-2,3-bis(3-hydroxytetradecanoyl)glucosamine + Lipid X => Lipid A disaccharide. UDP-2,3-bis(3-hydroxytetradecanoyl)glucosamine + Lipid X <=> UDP + Lipid A disaccharide (R04606, EC 2.4.1.182). Catalysed by lipid-A-disaccharide synthase: lpxB (ABNE31_00620).
  Lipid A disaccharide => 2,3,2'3'-Tetrakis(3-hydroxytetradecanoyl)-D-glucosaminyl-1,6-beta-D-glucosamine 1,4'-bisphosphate. ATP + Lipid A disaccharide <=> ADP + 2,3,2'3'-Tetrakis(3-hydroxytetradecanoyl)-D-glucosaminyl-1,6-beta-D-glucosamine 1,4'-bisphosphate (R04657, EC 2.7.1.130). Catalysed by tetraacyldisaccharide 4'-kinase: lpxK (ABNE31_06850).

The pathway described above: Lipopolysaccharide biosynthesis - Flagellimonas sp. MMG031
KEGG pathway fld00540
Class: Metabolism > Glycan biosynthesis and metabolism
